One subsystem of AGORA 1.03 Bacteroides sp. 3_1_23, a genome-scale metabolic model of Bacteroides sp. 3_1_23: 29 reactions and 17 genes.

reaction | equation | compartment | EC | gene rule | PMID
glucosamine-1-phosphate N-acetyltransferase | Acetyl-CoA + D-Glucosamine 1-phosphate → N-Acetyl-D-glucosamine 1-phosphate + Coenzyme A + proton | cytosol | 2.3.1.157, 2.3.1.4 | 457390.3.peg.4746 | -
glutamine synthetase (uaaAgld) | ATP + Ammonium + Undecaprenyl-diphospho-N-acetylmuramoyl-(N-acetylglucosamine)-L-alanyl-D-glutamyl-L-lysyl-D-alanyl-D-alanine → ADP + proton + hydrogenphosphate + Undecaprenyl-diphospho-N-acetylmuramoyl-(N-acetylglucosamine)-L-alanyl-D-glutaminyl-L-lysyl-D-alanyl-D-alanine | cytosol | 6.3.1.2 | 457390.3.peg.455 | -
phosphoglucosamine mutase | D-Glucosamine 1-phosphate ⇌ D-Glucosamine 6-phosphate | cytosol | 5.4.2.10 | 457390.3.peg.4088 | -
DTDP-4-Dehydrorhamnose 3, 5-Epimerase | dTDP-4-dehydro-6-deoxy-alpha-D-glucose(2-) → dTDP-4-dehydro-6-deoxy-L-mannose(2-) | cytosol | 5.1.3.13 | 457390.3.peg.281 | -
myristoyl-lipoteichoic acid synthesis (n=24), linked, N-acetylglucosamine substituted | Myristoyllipoteichoic acid (n=24), linked, unsubstituted + 24 UDP-N-acetyl-alpha-D-glucosamine(2-) ⇌ 24 proton + Myristoyllipoteichoic acid (n=24), linked, N-acetyl-D-glucosamine + 24 UDP | cytosol | - | 457390.3.peg.870 | -
palmitoyl-lipoteichoic acid synthesis (n=24), linked, N-acetylglucosamine substituted | Palmitoyllipoteichoic acid (n=24), linked, unsubstituted + 24 UDP-N-acetyl-alpha-D-glucosamine(2-) ⇌ 24 proton + Palmitoyllipoteichoic acid (n=24), linked, N-acetyl-D-glucosamine + 24 UDP | cytosol | - | 457390.3.peg.870 | -
stearoyl-lipoteichoic acid synthesis (n=24), linked, N-acetylglucosamine substituted | Stearoyllipoteichoic acid (n=24), linked, unsubstituted + 24 UDP-N-acetyl-alpha-D-glucosamine(2-) ⇌ 24 proton + Stearoyllipoteichoic acid (n=24), linked, N-acetyl-D-glucosamine + 24 UDP | cytosol | - | 457390.3.peg.870 | -
anteisopentadecanoyl-lipoteichoic acid synthesis (n=24), linked, N-acetylglucosamine substituted | Anteisopentadecanoyllipoteichoic acid (n=24), linked, unsubstituted + 24 UDP-N-acetyl-alpha-D-glucosamine(2-) ⇌ Anteisopentadecanoyllipoteichoic acid (n=24), linked, N-acetyl-D-glucosamine + 24 proton + 24 UDP | cytosol | - | 457390.3.peg.870 | -
anteisoheptadecanoyl-lipoteichoic acid synthesis (n=24), linked, N-acetylglucosamine substituted | Anteisoheptadecanoyllipoteichoic acid (n=24), linked, unsubstituted + 24 UDP-N-acetyl-alpha-D-glucosamine(2-) ⇌ Anteisoheptadecanoyllipoteichoic acid (n=24), linked, N-acetyl-D-glucosamine + 24 proton + 24 UDP | cytosol | - | 457390.3.peg.870 | -
isotetradecanoyl-lipoteichoic acid synthesis (n=24), linked, N-acetylglucosamine substituted | Isotetradecanoyllipoteichoic acid (n=24), linked, unsubstituted + 24 UDP-N-acetyl-alpha-D-glucosamine(2-) ⇌ 24 proton + Isotetradecanoyllipoteichoic acid (n=24), linked, N-acetyl-D-glucosamine + 24 UDP | cytosol | - | 457390.3.peg.870 | -
isopentadecanoyl-lipoteichoic acid synthesis (n=24), linked, N-acetylglucosamine substituted | Isopentadecanoyllipoteichoic acid (n=24), linked, unsubstituted + 24 UDP-N-acetyl-alpha-D-glucosamine(2-) ⇌ 24 proton + Isopentadecanoyllipoteichoic acid (n=24), linked, N-acetyl-D-glucosamine + 24 UDP | cytosol | - | 457390.3.peg.870 | -
isohexadecanoyl-lipoteichoic acid synthesis (n=24), linked, N-acetylglucosamine substituted | Isohexadecanoyllipoteichoic acid (n=24), linked, unsubstituted + 24 UDP-N-acetyl-alpha-D-glucosamine(2-) ⇌ 24 proton + Isohexadecanoyllipoteichoic acid (n=24), linked, N-acetyl-D-glucosamine + 24 UDP | cytosol | - | 457390.3.peg.870 | -
isoheptadecanoyl-lipoteichoic acid synthesis (n=24), linked, N-acetylglucosamine substituted | Isoheptadecanoyllipoteichoic acid (n=24), linked, unsubstituted + 24 UDP-N-acetyl-alpha-D-glucosamine(2-) ⇌ 24 proton + Isoheptadecanoyllipoteichoic acid (n=24), linked, N-acetyl-D-glucosamine + 24 UDP | cytosol | - | 457390.3.peg.870 | -
UDP-N-acetylenolpyruvoylglucosamine reductase | proton + Nicotinamide adenine dinucleotide phosphate - reduced + UDP-N-acetyl-3-O-(1-carboxyvinyl)-D-glucosamine → Nicotinamide adenine dinucleotide phosphate + UDP-N-acetylmuramate | cytosol | 1.3.1.98 | 457390.3.peg.1237 | -
UDP-N-acetylmuramoyl-L-alanine synthetase | L-alanine + ATP + UDP-N-acetylmuramate → ADP + proton + hydrogenphosphate + UDP-N-acetylmuramoyl-L-alanine | cytosol | 6.3.2.8 | 457390.3.peg.2595 | -
UDP-N-acetylmuramoyl-L-alanyl-D-glutamate synthetase | ATP + D-Glutamate + UDP-N-acetylmuramoyl-L-alanine → ADP + proton + hydrogenphosphate + UDP-N-acetylmuramoyl-L-alanyl-D-glutamate | cytosol | 6.3.2.9 | 457390.3.peg.2598 | -
UDP-N-acetylmuramoyl-L-alanyl-D-glutamyl-meso-2,6-diaminopimelate synthetase | meso-2,6-Diaminoheptanedioate + ATP + UDP-N-acetylmuramoyl-L-alanyl-D-glutamate → ADP + proton + hydrogenphosphate + UDP-N-acetylmuramoyl-L-alanyl-D-gamma-glutamyl-meso-2,6-diaminopimelate | cytosol | 6.3.2.13 | 457390.3.peg.2600 | -
UDP-N-acetylmuramoyl-L-alanyl-D-glutamyl-meso-2,6-diaminopimeloyl-D-alanyl-D-alanine synthetase | D-Alanyl-D-alanine + ATP + UDP-N-acetylmuramoyl-L-alanyl-D-gamma-glutamyl-meso-2,6-diaminopimelate → ADP + proton + hydrogenphosphate + UDP-N-acetylmuramoyl-L-alanyl-D-glutamyl-meso-2,6-diaminopimeloyl-D-alanyl-D-alanine | cytosol | 6.3.2.10 | 457390.3.peg.1670 or 457390.3.peg.2814 | -
phospho-N-acetylmuramoyl-pentapeptide-transferase (meso-2,6-diaminopimelate) | Undecaprenyl phosphate + UDP-N-acetylmuramoyl-L-alanyl-D-glutamyl-meso-2,6-diaminopimeloyl-D-alanyl-D-alanine → Undecaprenyl-diphospho-N-acetylmuramoyl-L-alanyl-D-glutamyl-meso-2,6-diaminopimeloyl-D-alanyl-D-alanine + UMP | cytosol | 2.7.8.13 | 457390.3.peg.2599 | -
UDP-N-acetylglucosamine-N-acetylmuramyl-(pentapeptide)pyrophosphoryl-undecaprenol N-acetylglucosamine transferase | UDP-N-acetyl-alpha-D-glucosamine(2-) + Undecaprenyl-diphospho-N-acetylmuramoyl-L-alanyl-D-glutamyl-meso-2,6-diaminopimeloyl-D-alanyl-D-alanine → proton + Undecaprenyl-diphospho-N-acetylmuramoyl-(N-acetylglucosamine)-L-ala-D-glu-meso-2,6-diaminopimeloyl-D-ala-D-ala + UDP | cytosol | 2.4.1.227 | 457390.3.peg.2596 | -
glutamine synthetase (uaagmda) | ATP + Ammonium + Undecaprenyl-diphospho-N-acetylmuramoyl-(N-acetylglucosamine)-L-ala-D-glu-meso-2,6-diaminopimeloyl-D-ala-D-ala → ADP + proton + hydrogenphosphate + Undecaprenyl-diphospho-N-acetylmuramoyl-(N-acetylglucosamine)-L-alanyl-D-glutaminyl-meso-2,6-diaminopimeloyl-D-alanyl-D-alanine | cytosol | 6.3.1.2 | 457390.3.peg.455 | -
Peptidoglycan subunit synthesis | Peptidoglycan polymer (n-1 subunits) + proton + Undecaprenyl-diphospho-N-acetylmuramoyl-(N-acetylglucosamine)-L-ala-D-glu-meso-2,6-diaminopimeloyl-D-ala-D-ala → Peptidoglycan polymer (n subunits) + carbon dioxide + Undecaprenyl diphosphate | cytosol | - | 457390.3.peg.1042 or 457390.3.peg.3063 | -
undecaprenyl-diphosphatase | Water + Undecaprenyl diphosphate → proton + hydrogenphosphate + Undecaprenyl phosphate | cytosol | - | 457390.3.peg.2095 | -
UDP-N-acetylglucosamine:undecaprenylphosphate N-acetylglucosamine -1-phosphate transferase | UDP-N-acetyl-alpha-D-glucosamine(2-) + Undecaprenyl phosphate → UMP + Undecaprenyl diphospho N-acetyl-glucosamine | cytosol | - | 457390.3.peg.870 | -
phospho-N-acetylmuramoyl-pentapeptide-transferase (gamma-glutamate) | UDP-N-acetylmuramoyl-L-alanyl-gamma-D-glutamyl-L-lysyl-D-alanyl-D-alanine + Undecaprenyl phosphate → Undecaprenyl-diphospho-N-acetylmuramoyl-L-alanyl-gamma-D-glutamyl-L-lysyl-D-alanyl-D-alanine + UMP | cytosol | 2.7.8.13 | 457390.3.peg.2599 | -
UDP-N-acetylglucosamine-N-acetylmuramyl-(pentapeptide)pyrophosphoryl-undecaprenol N-acetylglucosamine transferase | Undecaprenyl-diphospho-N-acetylmuramoyl-L-alanyl-gamma-D-glutamyl-L-lysyl-D-alanyl-D-alanine + UDP-N-acetyl-alpha-D-glucosamine(2-) → proton + Undecaprenyl-diphospho-N-acetylmuramoyl-(N-acetylglucosamine)-L-alanyl-gamma-D-glutamyl-L-lysyl-D-alanyl-D-alanine + UDP | cytosol | 2.4.1.227 | 457390.3.peg.2596 | -
glutamine synthetase (uaaGgla) | ATP + Ammonium + Undecaprenyl-diphospho-N-acetylmuramoyl-(N-acetylglucosamine)-L-alanyl-gamma-D-glutamyl-L-lysyl-D-alanyl-D-alanine → ADP + proton + hydrogenphosphate + Undecaprenyl-diphospho-N-acetylmuramoyl-(N-acetylglucosamine)-L-alanyl-D-isoglutaminyl-L-lysyl-D-alanyl-D-alanine | cytosol | 6.3.1.2, 6.3.5.- | 457390.3.peg.455 | -
Undecaprenyl diphosphate synthase | Farnesyl diphosphate + 8 Isopentenyl diphosphate → 8 Diphosphate + Undecaprenyl diphosphate | cytosol | 2.5.1, 2.5.1.31, 2.5.1. | - | -
URFGTT | 2-Octaprenyl-6-methoxy-1,4-benzoquinone + S-Adenosyl-L-methionine → 2-Octaprenyl-3-methyl-6-methoxy-1,4-benzoquinone + S-Adenosyl-L-homocysteine + proton | cytosol | 2.1.1.163, 2.1.1.201 | 457390.3.peg.4380 | -

Genes: 457390.3.peg.870, 457390.3.peg.4746, 457390.3.peg.455, 457390.3.peg.2599, 457390.3.peg.1042, 457390.3.peg.3063, 457390.3.peg.4088, 457390.3.peg.281, 457390.3.peg.2600, 457390.3.peg.2596, 457390.3.peg.2598, 457390.3.peg.2595, 457390.3.peg.1237, 457390.3.peg.2095, 457390.3.peg.1670, 457390.3.peg.2814, 457390.3.peg.4380

Subsystem: Cell wall biosynthesis